De Novo Purine Biosynthesis in an organism or community that the file does not name
Subsystem of Opt83333_1.gapfilled (migp11/consistency-analysis), a genome-scale metabolic model of an organism or community that the file does not name. It holds 13 reactions and 12 genes.

- ATP + ribose-5-phosphate <=> PRPP + AMP in the cytosol. ATP:D-ribose-5-phosphate pyrophosphotransferase (EC 2.7.6.1), encoded by peg.1193.
- PRPP + H2O + L-Glutamine => 5-Phosphoribosylamine + PPi + DL-Glutaminic acid in the cytosol. 5-Phosphoribosylamine:pyrophosphate phosphoribosyltransferase (EC 2.4.2.14), encoded by peg.2286.
- Glycine + 5-Phosphoribosylamine + ATP => ADP + Phosphate + GAR + H+ in the cytosol. 5-Phospho-D-ribosylamine:glycine ligase (ADP-forming) (EC 6.3.4.13), encoded by peg.3918.
- Formate + ATP + GAR => ADP + N-Formyl-GAR + H+ + Phosphate in the cytosol. glycinamide ribonucleotide transformylase (EC 2.1.2.-), encoded by peg.1833.
- GAR + 10-Formyltetrahydrofolate <=> N-Formyl-GAR + H+ + Tetrahydrofolate in the cytosol. 10-Formyltetrahydrofolate:5'-phosphoribosylglycinamide (EC 2.1.2.2), encoded by peg.2469.
- N-Formyl-GAR + L-Glutamine + H2O + ATP => ADP + 5'-Phosphoribosylformylglycinamidine + DL-Glutaminic acid + Phosphate + H+ in the cytosol. 5'-Phosphoribosylformylglycinamide:L-glutamine amido-ligase (EC 6.3.5.3), encoded by peg.2527.
- 5'-Phosphoribosylformylglycinamidine + ATP => ADP + AIR + Phosphate + H+ in the cytosol. 2-(Formamido)-N1-(5-phosphoribosyl)acetamidine cyclo-ligase (EC 6.3.3.1), encoded by peg.2468.
- AIR + H2CO3 + ATP => ADP + 5'-Phosphoribosyl-4-carboxy-5-aminoimidazole + Phosphate + H+ in the cytosol. NCAIR synthetase and NCAIR mutase, encoded by peg.519 and peg.520.
- ATP + 5'-Phosphoribosyl-4-carboxy-5-aminoimidazole + L-Aspartate => ADP + Phosphate + 2 H+ + SAICAR in the cytosol. 1-(5-Phosphoribosyl)-5-amino-4-carboxyimidazole:L-aspartate ligase (EC 6.3.2.6), encoded by peg.2445.
- SAICAR => AICAR + Fumarate in the cytosol. 1-(5'-Phosphoribosyl)-5-amino-4-(N-succinocarboxamide)-imidazole (EC 4.3.2.2), encoded by peg.1116.
- 10-Formyltetrahydrofolate + AICAR => FAICAR + Tetrahydrofolate in the cytosol. 10-Formyltetrahydrofolate:5'-phosphoribosyl-5-amino-4- (EC 2.1.2.3), encoded by peg.3919.
- FAICAR => IMP + H2O in the cytosol. IMP 1,2-hydrolase (decyclizing) (EC 2.1.2.3, 3.5.4.10), encoded by peg.3919.
- H+ + 5'-Phosphoribosyl-4-carboxy-5-aminoimidazole => AIR + CO2 in the cytosol. 1-(5-Phospho-D-ribosyl)-5-amino-4-imidazolecarboxylate carboxy-lyase (EC 4.1.1.21), encoded by peg.519 and peg.520.